One subsystem of SRR22360839_bin.14 (ParkinsonLab/Chicken_microbiome), a genome-scale metabolic model of an organism or community that the file does not name: 3 reactions and 2 genes.

- H2O + L-Glutamine => NH3 + L-Glutamate in the cytosol. L-Glutamine amidohydrolase (EC 6.3.5.4), encoded by k141_91445_2258_642.
- ATP + L-Aspartate + tRNA(Asn) => H+ + AMP + PPi + Asp-tRNA(Asn) in the cytosol. L-Aspartate:tRNAAsn ligase (AMP-forming) (EC 6.1.1.23), encoded by k141_59275_1747_2.
- ATP + L-Aspartate + tRNA(Asp) <=> H+ + AMP + PPi + L-Aspartyl-tRNA(Asp) in the cytosol. L-Aspartate:tRNA(Asp) ligase (AMP-forming) (EC 6.1.1.23), encoded by k141_59275_1747_2.

Subsystem: L-asparagine biosynthesis III (tRNA-dependent)